One subsystem of Methanobrevibacter ruminantium M1 (igem-waterloo/uwaterloo-igem-2024), a genome-scale metabolic model of Methanobrevibacter ruminantium M1: 4 reactions and 4 genes.

- L-cysteinylglycine + Water => L-cysteine + Glycine in the cytoplasm. Alanyl Aminopeptidase (Cys-Gly) (EC 3.4.11.1, 3.4.11.2, 3.4.11.23), encoded by g.224117.CDS.2192 or g.224117.CDS.257.
- ATP + L-cysteine + L-glutamate(1-) => ADP + gamma-L-Glutamyl-L-cysteine + proton + hydrogenphosphate in the cytoplasm. Gamma-Glutamylcysteine Synthetase (EC 6.3.2.2), encoded by g.224117.CDS.277.
- ATP + gamma-L-Glutamyl-L-cysteine + Glycine => ADP + Reduced glutathione + proton + hydrogenphosphate in the cytoplasm. Glutathione Synthetase (EC 6.3.2.3), encoded by g.224117.CDS.277.
- 5-oxoprolinate + ATP + 2 Water => ADP + L-glutamate(1-) + proton + hydrogenphosphate in the cytoplasm. 5-Oxoproline Amidohydrolase (ATP-Hydrolysing) (Ir), encoded by g.224117.CDS.1044.

Genes: g.224117.CDS.2192, g.224117.CDS.257, g.224117.CDS.277, g.224117.CDS.1044

Subsystem: Glutathione metabolism